One subsystem of SRR9274992.asm1 (Gibbons-Lab/2021_microbiome_course_data), a genome-scale metabolic model of an organism or community that the file does not name: 77 reactions and 1 gene.
The model file names no subsystems; reactions are grouped by the subsystem or pathway that their identifiers have in BiGG, VMH, KEGG or MetaCyc, so a group may be only a fragment of its pathway.

1. 4-aminobutyrate transport via diffusion (extracellular to periplasm)
   4-Aminobutanoate [extracellular space] <=> 4-Aminobutanoate [periplasm]

2. N-Acetyl-D-glucosamine transport via diffusion (extracellular to periplasm)
   N-Acetyl-D-glucosamine [extracellular space] <=> N-Acetyl-D-glucosamine [periplasm]

3. Adenine transport via diffusion (extracellular to periplasm)
   Adenine [extracellular space] <=> Adenine [periplasm]

4. AEP transport via diffusion extracellular to periplasm
   2-Aminoethylphosphonate [extracellular space] <=> 2-Aminoethylphosphonate [periplasm]

5. Alpha-ketoglutarate transport via diffusion (extracellular to periplasm)
   2-Oxoglutarate [extracellular space] <=> 2-Oxoglutarate [periplasm]

6. GlcNAc-anhMurNAc transport via diffusion (extracellular to periplasm)
   N-Acetyl-D-glucosamine(anhydrous)N-Acetylmuramic acid [extracellular space] <=> N-Acetyl-D-glucosamine(anhydrous)N-Acetylmuramic acid [periplasm]

7. Arbutin transport via diffusion (extracellular to periplasm)
   Arbutin [extracellular space] => Arbutin [periplasm]

8. L-arginine transport via diffusion (extracellular to periplasm)
   L-Arginine [extracellular space] <=> L-Arginine [periplasm]

9. L-asparagine transport via diffusion (extracellular to periplasm)
   L-Asparagine [extracellular space] <=> L-Asparagine [periplasm]

10. Arsenite transport via diffusion (extracellular to periplasm)
   Arsenite [extracellular space] <=> Arsenite [periplasm]

11. L-aspartate transport via diffusion (extracellular to periplasm)
   L-Aspartate [extracellular space] <=> L-Aspartate [periplasm]

12. Beta-alanine transport via diffusion (extracellular to periplasm)
   Beta-Alanine [extracellular space] <=> Beta-Alanine [periplasm]

13. Calcium (Ca+2) transport via diffusion (extracellular to periplasm), EC 3.6.3.8
   Calcium [extracellular space] <=> Calcium [periplasm]

14. Cadmium (Cd+2) transport via diffusion (extracellular to periplasm)
   Cadmium [extracellular space] <=> Cadmium [periplasm]

15. Chitobiose transport via diffusion (extracellular to periplasm)
   N,N'-diacetylchitobiose [extracellular space] <=> N,N'-diacetylchitobiose [periplasm]

16. Citrate transport via diffusion (extracellular to periplasm)
   Citrate [extracellular space] <=> Citrate [periplasm]

17. Cellobiose transport transport via diffusion extracellular to periplasm
   Cellobiose [extracellular space] <=> Cellobiose [periplasm]

18. Chloride (Cl-1) transport via diffusion (extracellular to periplasm)
   Chloride [extracellular space] <=> Chloride [periplasm]

19. Chloramphenicol transport via diffusion (extracellular to periplasm)
   Chloramphenicol [extracellular space] <=> Chloramphenicol [periplasm]

20. CO2 transport via diffusion (extracellular to periplasm)
   CO2 [extracellular space] <=> CO2 [periplasm]
   Genes: none (spontaneous)

21. L-carnitine transport via diffusion (extracellular to periplasm)
   L-Carnitine [extracellular space] <=> L-Carnitine [periplasm]

22. 1,5-Diaminopentane transport via diffusion (extracellular to periplasm)
   1,5-Diaminopentane [extracellular space] <=> 1,5-Diaminopentane [periplasm]

23. Decanoate transport via diffusion (extracellular to periplasm)
   Decanoate (n-C10:0) [extracellular space] <=> Decanoate (n-C10:0) [periplasm]

24. D-serine transport via diffusion (extracellular to periplasm)
   D-Serine [extracellular space] <=> D-Serine [periplasm]

25. Ethanolamine transport via diffusion (extracellular)
   Ethanolamine [extracellular space] <=> Ethanolamine [periplasm]

26. Iron (II) transport via diffusion (extracellular to periplasm)
   Fe2+ [extracellular space] <=> Fe2+ [periplasm]

27. Iron (III) transport via diffusion (extracellular to periplasm)
   Iron (Fe3+) [extracellular space] <=> Iron (Fe3+) [periplasm]

28. Glycero-3-phosphocholine transport via diffusion (extracellular to periplasm)
   Sn-Glycero-3-phosphocholine [extracellular space] <=> Sn-Glycero-3-phosphocholine [periplasm]

29. Glycero-3-phosphoethanolamine transport via diffusion (extracellular to periplasm)
   Sn-Glycero-3-phosphoethanolamine [extracellular space] <=> Sn-Glycero-3-phosphoethanolamine [periplasm]

30. Glycero-3-phospho-1-inositol transport via diffusion (extracellular to periplasm)
   Sn-Glycero-3-phospho-1-inositol [extracellular space] <=> Sn-Glycero-3-phospho-1-inositol [periplasm]

31. Glycerophosphserine transport via diffusion (extracellular to periplasm)
   Glycerophosphoserine [extracellular space] <=> Glycerophosphoserine [periplasm]

32. L-glutamine transport via diffusion (extracellular to periplasm)
   L-Glutamine [extracellular space] <=> L-Glutamine [periplasm]

33. Glycine betaine transport via diffusion (extracellular to periplasm)
   Glycine betaine [extracellular space] <=> Glycine betaine [periplasm]

34. H2O transport via diffusion (extracellular to periplasm)
   H2O [extracellular space] <=> H2O [periplasm]
   Genes: none (spontaneous)

35. L-histidine transport via diffusion (extracellular to periplasm)
   L-Histidine [extracellular space] <=> L-Histidine [periplasm]

36. L-homoserine transport via diffusion (extracellular to periplasm)
   L-Homoserine [extracellular space] <=> L-Homoserine [periplasm]

37. Hexanoate transport via diffusion (extracellular to periplasm)
   Hexanoate (n-C6:0) [extracellular space] <=> Hexanoate (n-C6:0) [periplasm]

38. Citrate transport via diffusion extracellular to periplasm
   Isocitrate [extracellular space] <=> Isocitrate [periplasm]

39. L-alanyl-L-glutamate transport via diffusion (extracellular to periplasm)
   L-alanine-L-glutamate [extracellular space] <=> L-alanine-L-glutamate [periplasm]

40. Lactose transport via diffusion (extracellular to periplasm)
   Lactose [extracellular space] <=> Lactose [periplasm]

41. L-lysine transport via diffusion (extracellular to periplasm)
   L-Lysine [extracellular space] <=> L-Lysine [periplasm]

42. D-mannose transport via diffusion (extracellular to periplasm)
   D-Mannose [extracellular space] <=> D-Mannose [periplasm]

43. Methanol transport via diffusion (extracellular to periplasm)
   Methanol [extracellular space] <=> Methanol [periplasm]
   Genes: none (spontaneous)

44. D-methionine transport via diffusion (extracellular to periplasm)
   D-Methionine [extracellular space] <=> D-Methionine [periplasm]

45. Magnesium (Mg+2) transport via diffusion (extracellular to periplasm)
   Magnesium [extracellular space] <=> Magnesium [periplasm]

46. S-methyl-L-methionine transport via diffusion (extracellular to periplasm)
   S-Methyl-L-methionine [extracellular space] <=> S-Methyl-L-methionine [periplasm]

47. Ammonia transport via diffusion (extracellular to periplasm)
   Ammonium [extracellular space] <=> Ammonium [periplasm]
   Genes: none (spontaneous)

48. Nickel transport via diffusion (extracellular to periplasm)
   Nickel [extracellular space] <=> Nickel [periplasm]

49. Nitrite transport via diffusion (extracellular to periplasm)
   Nitrite [extracellular space] <=> Nitrite [periplasm]

50. Nitrate transport via diffusion (extracellular to periplasm)
   Nitrate [extracellular space] <=> Nitrate [periplasm]

51. Oxygen transport via diffusion (extracellular to periplasm)
   O2 [extracellular space] <=> O2 [periplasm]
   Genes: none (spontaneous)

52. Octanoate transport via diffusion (extracellular to periplasm)
   Octanoate (n-C8:0) [extracellular space] <=> Octanoate (n-C8:0) [periplasm]

53. Ornithine transport via diffusion (extracellular to periplasm)
   Ornithine [extracellular space] <=> Ornithine [periplasm]

54. Phenethylacetaldehyde transport via diffusion (extracellular to periplasm)
   Phenylacetaldehyde [extracellular space] <=> Phenylacetaldehyde [periplasm]

55. Phenethylamine transport via diffusion (extracellular to periplasm)
   Phenethylamine [extracellular space] <=> Phenethylamine [periplasm]

56. L-phenylalanine transport via diffusion (extracellular to periplasm)
   L-Phenylalanine [extracellular space] <=> L-Phenylalanine [periplasm]

57. Propionate transport via diffusion
   Propionate (n-C3:0) [extracellular space] <=> Propionate (n-C3:0) [periplasm]

58. L-proline transport via diffusion (extracellular to periplasm)
   L-Proline [extracellular space] <=> L-Proline [periplasm]

59. Putrescine transport via diffusion (extracellular to periplasm)
   Putrescine [extracellular space] <=> Putrescine [periplasm]

60. Raffinose transport transport via diffusion extracellular to periplasm
   Raffinose [extracellular space] <=> Raffinose [periplasm]

61. Ribose transport via diffusion (extracellular to periplasm)
   D-Ribose [extracellular space] <=> D-Ribose [periplasm]

62. Selenate transport via diffusion (extracellular to periplasm)
   Selenate [extracellular space] <=> Selenate [periplasm]

63. L-serine transport via diffusion (extracellular to periplasm)
   L-Serine [extracellular space] <=> L-Serine [periplasm]

64. Shikimate transport via diffusion (extracellular to periplasm)
   Shikimate [extracellular space] <=> Shikimate [periplasm]

65. Selenite transport via diffusion (extracellular to periplasm)
   Selenite [extracellular space] <=> Selenite [periplasm]

66. Sulfite transport via diffusion (extracellular to periplasm)
   Sulfite [extracellular space] <=> Sulfite [periplasm]

67. Sulfate transport via diffusion (extracellular to periplasm)
   Sulfate [extracellular space] <=> Sulfate [periplasm]

68. Sucrose transport transport via diffusion (extracellular to periplasm)
   Sucrose [extracellular space] <=> Sucrose [periplasm]

69. Sucrose transport via permease
   Sucrose [periplasm] => Sucrose [cytosol]
   Genes: k141_43_62

70. Tetrathionate transport via diffusion extracellular to periplasm
   Tetrathionate [extracellular space] <=> Tetrathionate [periplasm]

71. Trehalose transport via diffusion (extracellular to periplasm)
   Trehalose [extracellular space] <=> Trehalose [periplasm]

72. L-tryptophan transport via diffusion (extracellular to periplasm)
   L-Tryptophan [extracellular space] <=> L-Tryptophan [periplasm]

73. L-tyrosine transport via diffusion (extracellular to periplasm)
   L-Tyrosine [extracellular space] <=> L-Tyrosine [periplasm]

74. Uric acid transport
   Urate [extracellular space] <=> Urate [periplasm]

75. Uracil transport via diffusion (extracellular to periplasm)
   Uracil [extracellular space] <=> Uracil [periplasm]

76. Xanthine transport via diffusion (extracellular to periplasm)
   Xanthine [extracellular space] <=> Xanthine [periplasm]

77. D-xylose transport via diffusion (extracellular to periplasm)
   D-Xylose [extracellular space] <=> D-Xylose [periplasm]

Subsystem: Transport, Outer Membrane Porin